Nostoc-punctiforme (paromita98/RECONSTRUCTION-OF-GENOME-SCALE-METABOLIC-MODEL): thyroid hormone metabolism II (via conjugation and/or degradation)
Organism: Nostoc punctiforme
21 reactions.

- UDPglucuronate + Estrone <-> UDP + Estrone glucuronide in the cytosol. UDPglucuronate beta-D-glucuronosyltransferase(acceptor-unspecific) (EC 2.4.1.17), no gene assigned. KEGG R02358; MetaNetX MNXR107460.
- 2 H+ + 2 UDPglucuronate + Bilirubin -> 2 UDP + Bilirubin-bisglucuronoside in the cytosol. UDPglucuronate beta-D-glucuronosyltransferase(acceptor-unspecific) (EC 2.4.1.17), no gene assigned. MetaNetX MNXR107483.
- UDPglucuronate + Androsterone <-> UDP + Androsterone glucuronide in the cytosol. UDPglucuronate beta-D-glucuronosyltransferase(acceptor-unspecific) (EC 2.4.1.17), no gene assigned. KEGG R02478; MetaNetX MNXR107535.
- UDPglucuronate + Testosterone <-> UDP + Testosterone glucuronide in the cytosol. 17beta-hydroxysteroid UDP-glucuronosyltransferase (EC 2.4.1.17), no gene assigned. KEGG R02502; MetaNetX MNXR107547.
- H+ + UDPglucuronate + Tretin M -> UDP + Retinoyl glucuronide in the cytosol. rxn02078 (EC 2.4.1.17), no gene assigned. KEGG R02902; MetaNetX MNXR107814.
- UDPglucuronate + Estradiol <-> UDP + Estradiol-17beta 3-glucuronide in the cytosol. UDPglucuronate beta-D-glucuronosyltransferase(acceptor-unspecific) (EC 2.4.1.17), no gene assigned. KEGG R03091; MetaNetX MNXR107942.
- UDPglucuronate + Etiocholan-3alpha-ol-17-one <-> UDP + Etiocholan-3alpha-ol-17-one 3-glucuronide in the cytosol. UDPglucuronate beta-D-glucuronosyltransferase(acceptor-unspecific) (EC 2.4.1.17), no gene assigned. KEGG R04352; MetaNetX MNXR108834.
- UDPglucuronate + 2-Methoxyestrone <-> UDP + 2-Methoxyestrone 3-glucuronide in the cytosol. UDPglucuronate beta-D-glucuronosyltransferase(acceptor-unspecific) (EC 2.4.1.17), no gene assigned. KEGG R04353; MetaNetX MNXR108835.
- UDPglucuronate + 2-Methoxyestradiol-17beta <-> UDP + 2-Methoxy-estradiol-17beta 3-glucuronide in the cytosol. UDPglucuronate beta-D-glucuronosyltransferase(acceptor-unspecific) (EC 2.4.1.17), no gene assigned. KEGG R04354; MetaNetX MNXR108836.
- UDPglucuronate + Estriol <-> UDP + 16-Glucuronide-estriol in the cytosol. UDPglucuronate beta-D-glucuronosyltransferase(acceptor-unspecific) (EC 2.4.1.17), no gene assigned. KEGG R04683; MetaNetX MNXR109043.
- UDPglucuronate + Trichloroethanol <-> UDP + Urochloralic acid in the cytosol. UDP-glucuronate beta-D-glucuronosyltransferase (EC 2.4.1.17), no gene assigned. KEGG R07106; MetaNetX MNXR110814.
- 3-phosphoadenylylsulfate + Phenol -> H+ + Adenosine 3-5-bisphosphate + Arylsulfate in the cytosol. 3'-Phosphoadenylylsulfate:phenol sulfotransferase (EC 2.8.2.1), no gene assigned. KEGG R01242; MetaNetX MNXR106881.
- UDPglucuronate + SN-38 <-> UDP + SN-38G in the cytosol. rxn11787 (EC 2.4.1.17), no gene assigned. KEGG R08259; MetaNetX MNXR111814.
- UDPglucuronate + Codeine <-> UDP + Codeine-6-glucuronide in the cytosol. rxn11789 (EC 2.4.1.17), no gene assigned. KEGG R08261; MetaNetX MNXR111816.
- UDPglucuronate + Morphine <-> UDP + Morphine-3-glucuronide in the cytosol. rxn11790 (EC 2.4.1.17), no gene assigned. KEGG R08262; MetaNetX MNXR111817.
- UDPglucuronate + Morphine <-> UDP + Morphine-6-glucuronide in the cytosol. rxn11791 (EC 2.4.1.17), no gene assigned. KEGG R08263; MetaNetX MNXR111818.
- UDPglucuronate + ROH <-> UDP + Glucuronide in the cytosol. UDPglucuronate beta-D-glucuronosyltransferase (acceptor-unspecific) (EC 2.4.1.17), no gene assigned. KEGG R01383; MetaNetX MNXR106962.
- H2O + UDPglucuronate -> UDP + Glucuronate in the cytosol. UDP-glucuronate glucuronohydrolase (EC 2.4.1.17), no gene assigned. KEGG R08615; MetaNetX MNXR105069.
- H2O + UDPglucuronate -> UDP + beta-D-Glucuronic acid in the cytosol. UDP-glucuronate glucuronohydrolase (EC 2.4.1.17), no gene assigned.
- UDPglucuronate + 4-(Methylnitrosamino)-1-(3-pyridyl)-1-butanol <-> UDP + 4-(Methylnitrosamino)-1-(3-pyridyl)-1-butanol glucuronide in the cytosol. R09426 (EC 2.4.1.17), no gene assigned.
- H+ + UDPglucuronate + 4-(Methylnitrosamino)-1-(3-pyridyl)-1-butanol <-> UDP + NNAL-N-glucuronide in the cytosol. R09427 (EC 2.4.1.17), no gene assigned.